Model Exported from COBRA Toolbox (emilpaulitz/PCM): Water-water cycle (part 50 of 206)
Organism: an organism or community that the file does not name
4779 reactions and 70 genes.

1161. photosystem II (PSII_h_EXP_1984), EC 1.10.3.9
   2 H2O, water [chloroplast] + 4 H+, proton [chloroplast] + 4 Photon [chloroplast] + 2 Plastoquinone-9 [chloroplast] + 0.00847227 prot_G00024 [chloroplast] + 0.00585607 prot_G00137 [chloroplast] + 0.00852701 prot_G00232 [chloroplast] + 0.0043989 prot_G00284 [chloroplast] + 0.00411388 prot_G00503 [chloroplast] + 0.00354605 prot_G00579 [chloroplast] + 0.00334461 prot_G00816 [chloroplast] + 0.00747528 prot_G01199 [chloroplast] + 0.0106338 prot_G01365 [chloroplast] + 0.0118793 prot_G01575 [chloroplast] + 0.0170967 prot_G01601 [chloroplast] + 0.0033811 prot_G01664 [chloroplast] + 0.0266649 prot_G01696 [chloroplast] + 0.0144323 prot_P56761 [chloroplast] + 0.00342562 prot_P56779 [chloroplast] + 0.00150243 prot_P56781 [chloroplast] + 0.0025454 prot_P56782 [chloroplast] + 0.00239724 prot_P56790 [chloroplast] + 0.00163125 prot_P60129 [chloroplast] + 0.00139477 prot_P61839 [chloroplast] + 0.00161446 prot_P62095 [chloroplast] + 0.00152104 prot_P62100 [chloroplast] + 0.00138054 prot_P62109 [chloroplast] + 0.00172321 prot_P62113 [chloroplast] -> O2, oxygen [chloroplast] + 4 H+, proton [thylakoidLumen] + 2 Plastoquinol-9 [chloroplast]
   Genes: ATTanz_1_CG10110 and ATTanz_1_CG10590 and ATTanz_1_CG11030 and ATTanz_1_CG11260 and ATTanz_1_1G15490 and ATTanz_1_1G42390 and ATTanz_1_1G59910 and ATTanz_1_1G70640 and ATTanz_1_2G14190 and ATTanz_1_2G29960 and ATTanz_1_3G30260 and ATTanz_1_4G14150 and ATTanz_1_5G66040 and AtCg00070 and AtCg00080 and AtCg00220 and AtCg00270 and AtCg00300 and AtCg00550 and AtCg00560 and AtCg00570 and AtCg00580 and AtCg00690 and AtCg00700

1162. photosystem II (PSII_h_EXP_1985), EC 1.10.3.9
   2 H2O, water [chloroplast] + 4 H+, proton [chloroplast] + 4 Photon [chloroplast] + 2 Plastoquinone-9 [chloroplast] + 0.00847227 prot_G00024 [chloroplast] + 0.00585607 prot_G00137 [chloroplast] + 0.00852701 prot_G00232 [chloroplast] + 0.0043989 prot_G00284 [chloroplast] + 0.00411388 prot_G00503 [chloroplast] + 0.00354605 prot_G00579 [chloroplast] + 0.00334461 prot_G00816 [chloroplast] + 0.00747528 prot_G01199 [chloroplast] + 0.0106338 prot_G01365 [chloroplast] + 0.0033811 prot_G01568 [chloroplast] + 0.0118793 prot_G01575 [chloroplast] + 0.0266649 prot_G01696 [chloroplast] + 0.0167511 prot_G01767 [chloroplast] + 0.0144323 prot_P56761 [chloroplast] + 0.00342562 prot_P56779 [chloroplast] + 0.00150243 prot_P56781 [chloroplast] + 0.0025454 prot_P56782 [chloroplast] + 0.00239724 prot_P56790 [chloroplast] + 0.00163125 prot_P60129 [chloroplast] + 0.00139477 prot_P61839 [chloroplast] + 0.00161446 prot_P62095 [chloroplast] + 0.00152104 prot_P62100 [chloroplast] + 0.00138054 prot_P62109 [chloroplast] + 0.00172321 prot_P62113 [chloroplast] -> O2, oxygen [chloroplast] + 4 H+, proton [thylakoidLumen] + 2 Plastoquinol-9 [chloroplast]
   Genes: ATTanz_1_CG10110 and ATTanz_1_CG10590 and ATTanz_1_CG10940 and ATTanz_1_CG11350 and ATTanz_1_1G15490 and ATTanz_1_1G42390 and ATTanz_1_1G59910 and ATTanz_1_1G70640 and ATTanz_1_2G14190 and ATTanz_1_2G29960 and ATTanz_1_3G30260 and ATTanz_1_4G14150 and ATTanz_1_5G66040 and AtCg00070 and AtCg00080 and AtCg00220 and AtCg00270 and AtCg00300 and AtCg00550 and AtCg00560 and AtCg00570 and AtCg00580 and AtCg00690 and AtCg00700

1163. photosystem II (PSII_h_EXP_1986), EC 1.10.3.9
   2 H2O, water [chloroplast] + 4 H+, proton [chloroplast] + 4 Photon [chloroplast] + 2 Plastoquinone-9 [chloroplast] + 0.00847227 prot_G00024 [chloroplast] + 0.00585607 prot_G00137 [chloroplast] + 0.00852701 prot_G00232 [chloroplast] + 0.0043989 prot_G00284 [chloroplast] + 0.00411388 prot_G00503 [chloroplast] + 0.00354605 prot_G00579 [chloroplast] + 0.00334461 prot_G00816 [chloroplast] + 0.00747528 prot_G01199 [chloroplast] + 0.0106338 prot_G01365 [chloroplast] + 0.0118793 prot_G01575 [chloroplast] + 0.0170967 prot_G01639 [chloroplast] + 0.0266649 prot_G01696 [chloroplast] + 0.0033811 prot_G01765 [chloroplast] + 0.0144323 prot_P56761 [chloroplast] + 0.00342562 prot_P56779 [chloroplast] + 0.00150243 prot_P56781 [chloroplast] + 0.0025454 prot_P56782 [chloroplast] + 0.00239724 prot_P56790 [chloroplast] + 0.00163125 prot_P60129 [chloroplast] + 0.00139477 prot_P61839 [chloroplast] + 0.00161446 prot_P62095 [chloroplast] + 0.00152104 prot_P62100 [chloroplast] + 0.00138054 prot_P62109 [chloroplast] + 0.00172321 prot_P62113 [chloroplast] -> O2, oxygen [chloroplast] + 4 H+, proton [thylakoidLumen] + 2 Plastoquinol-9 [chloroplast]
   Genes: ATTanz_1_CG10110 and ATTanz_1_CG10590 and ATTanz_1_CG10930 and ATTanz_1_CG11360 and ATTanz_1_1G15490 and ATTanz_1_1G42390 and ATTanz_1_1G59910 and ATTanz_1_1G70640 and ATTanz_1_2G14190 and ATTanz_1_2G29960 and ATTanz_1_3G30260 and ATTanz_1_4G14150 and ATTanz_1_5G66040 and AtCg00070 and AtCg00080 and AtCg00220 and AtCg00270 and AtCg00300 and AtCg00550 and AtCg00560 and AtCg00570 and AtCg00580 and AtCg00690 and AtCg00700

1164. photosystem II (PSII_h_EXP_1987), EC 1.10.3.9
   2 H2O, water [chloroplast] + 4 H+, proton [chloroplast] + 4 Photon [chloroplast] + 2 Plastoquinone-9 [chloroplast] + 0.00847227 prot_G00024 [chloroplast] + 0.00585607 prot_G00137 [chloroplast] + 0.00852701 prot_G00232 [chloroplast] + 0.0043989 prot_G00284 [chloroplast] + 0.00411388 prot_G00503 [chloroplast] + 0.00354605 prot_G00579 [chloroplast] + 0.00334461 prot_G00816 [chloroplast] + 0.00747528 prot_G01199 [chloroplast] + 0.0106338 prot_G01365 [chloroplast] + 0.0170967 prot_G01673 [chloroplast] + 0.0266649 prot_G01698 [chloroplast] + 0.0118793 prot_G01726 [chloroplast] + 0.0033811 prot_G01740 [chloroplast] + 0.0144323 prot_P56761 [chloroplast] + 0.00342562 prot_P56779 [chloroplast] + 0.00150243 prot_P56781 [chloroplast] + 0.0025454 prot_P56782 [chloroplast] + 0.00239724 prot_P56790 [chloroplast] + 0.00163125 prot_P60129 [chloroplast] + 0.00139477 prot_P61839 [chloroplast] + 0.00161446 prot_P62095 [chloroplast] + 0.00152104 prot_P62100 [chloroplast] + 0.00138054 prot_P62109 [chloroplast] + 0.00172321 prot_P62113 [chloroplast] -> O2, oxygen [chloroplast] + 4 H+, proton [thylakoidLumen] + 2 Plastoquinol-9 [chloroplast]
   Genes: ATTanz_1_CG10040 and ATTanz_1_CG10540 and ATTanz_1_CG11160 and ATTanz_1_CG11250 and ATTanz_1_1G15490 and ATTanz_1_1G42390 and ATTanz_1_1G59910 and ATTanz_1_1G70640 and ATTanz_1_2G14190 and ATTanz_1_2G29960 and ATTanz_1_3G30260 and ATTanz_1_4G14150 and ATTanz_1_5G66040 and AtCg00070 and AtCg00080 and AtCg00220 and AtCg00270 and AtCg00300 and AtCg00550 and AtCg00560 and AtCg00570 and AtCg00580 and AtCg00690 and AtCg00700

1165. photosystem II (PSII_h_EXP_1988), EC 1.10.3.9
   2 H2O, water [chloroplast] + 4 H+, proton [chloroplast] + 4 Photon [chloroplast] + 2 Plastoquinone-9 [chloroplast] + 0.00847227 prot_G00024 [chloroplast] + 0.00585607 prot_G00137 [chloroplast] + 0.00852701 prot_G00232 [chloroplast] + 0.0043989 prot_G00284 [chloroplast] + 0.00411388 prot_G00503 [chloroplast] + 0.00354605 prot_G00579 [chloroplast] + 0.00334461 prot_G00816 [chloroplast] + 0.00747528 prot_G01199 [chloroplast] + 0.0106338 prot_G01365 [chloroplast] + 0.0033811 prot_G01664 [chloroplast] + 0.0266649 prot_G01698 [chloroplast] + 0.0170967 prot_G01717 [chloroplast] + 0.0118793 prot_G01726 [chloroplast] + 0.0144323 prot_P56761 [chloroplast] + 0.00342562 prot_P56779 [chloroplast] + 0.00150243 prot_P56781 [chloroplast] + 0.0025454 prot_P56782 [chloroplast] + 0.00239724 prot_P56790 [chloroplast] + 0.00163125 prot_P60129 [chloroplast] + 0.00139477 prot_P61839 [chloroplast] + 0.00161446 prot_P62095 [chloroplast] + 0.00152104 prot_P62100 [chloroplast] + 0.00138054 prot_P62109 [chloroplast] + 0.00172321 prot_P62113 [chloroplast] -> O2, oxygen [chloroplast] + 4 H+, proton [thylakoidLumen] + 2 Plastoquinol-9 [chloroplast]
   Genes: ATTanz_1_CG10040 and ATTanz_1_CG10540 and ATTanz_1_CG11150 and ATTanz_1_CG11260 and ATTanz_1_1G15490 and ATTanz_1_1G42390 and ATTanz_1_1G59910 and ATTanz_1_1G70640 and ATTanz_1_2G14190 and ATTanz_1_2G29960 and ATTanz_1_3G30260 and ATTanz_1_4G14150 and ATTanz_1_5G66040 and AtCg00070 and AtCg00080 and AtCg00220 and AtCg00270 and AtCg00300 and AtCg00550 and AtCg00560 and AtCg00570 and AtCg00580 and AtCg00690 and AtCg00700

1166. photosystem II (PSII_h_EXP_1989), EC 1.10.3.9
   2 H2O, water [chloroplast] + 4 H+, proton [chloroplast] + 4 Photon [chloroplast] + 2 Plastoquinone-9 [chloroplast] + 0.00847227 prot_G00024 [chloroplast] + 0.00585607 prot_G00137 [chloroplast] + 0.00852701 prot_G00232 [chloroplast] + 0.0043989 prot_G00284 [chloroplast] + 0.00411388 prot_G00503 [chloroplast] + 0.00354605 prot_G00579 [chloroplast] + 0.00334461 prot_G00816 [chloroplast] + 0.00747528 prot_G01199 [chloroplast] + 0.0106338 prot_G01365 [chloroplast] + 0.0106965 prot_G01588 [chloroplast] + 0.0033811 prot_G01636 [chloroplast] + 0.0170967 prot_G01717 [chloroplast] + 0.014829 prot_G01779 [chloroplast] + 0.0144323 prot_P56761 [chloroplast] + 0.00342562 prot_P56779 [chloroplast] + 0.00150243 prot_P56781 [chloroplast] + 0.0025454 prot_P56782 [chloroplast] + 0.00239724 prot_P56790 [chloroplast] + 0.00163125 prot_P60129 [chloroplast] + 0.00139477 prot_P61839 [chloroplast] + 0.00161446 prot_P62095 [chloroplast] + 0.00152104 prot_P62100 [chloroplast] + 0.00138054 prot_P62109 [chloroplast] + 0.00172321 prot_P62113 [chloroplast] -> O2, oxygen [chloroplast] + 4 H+, proton [thylakoidLumen] + 2 Plastoquinol-9 [chloroplast]
   Genes: ATTanz_1_CG10360 and ATTanz_1_CG10430 and ATTanz_1_CG11040 and ATTanz_1_CG11150 and ATTanz_1_1G15490 and ATTanz_1_1G42390 and ATTanz_1_1G59910 and ATTanz_1_1G70640 and ATTanz_1_2G14190 and ATTanz_1_2G29960 and ATTanz_1_3G30260 and ATTanz_1_4G14150 and ATTanz_1_5G66040 and AtCg00070 and AtCg00080 and AtCg00220 and AtCg00270 and AtCg00300 and AtCg00550 and AtCg00560 and AtCg00570 and AtCg00580 and AtCg00690 and AtCg00700

1167. photosystem II (PSII_h_EXP_199), EC 1.10.3.9
   2 H2O, water [chloroplast] + 4 H+, proton [chloroplast] + 4 Photon [chloroplast] + 2 Plastoquinone-9 [chloroplast] + 0.00847227 prot_G00024 [chloroplast] + 0.00585607 prot_G00137 [chloroplast] + 0.00852701 prot_G00232 [chloroplast] + 0.0043989 prot_G00284 [chloroplast] + 0.00411388 prot_G00503 [chloroplast] + 0.00354605 prot_G00579 [chloroplast] + 0.00334461 prot_G00816 [chloroplast] + 0.00721216 prot_G01079 [chloroplast] + 0.0106338 prot_G01365 [chloroplast] + 0.0106965 prot_G01588 [chloroplast] + 0.0266649 prot_G01619 [chloroplast] + 0.0033811 prot_G01684 [chloroplast] + 0.0170967 prot_G01731 [chloroplast] + 0.0144323 prot_P56761 [chloroplast] + 0.00342562 prot_P56779 [chloroplast] + 0.00150243 prot_P56781 [chloroplast] + 0.0025454 prot_P56782 [chloroplast] + 0.00239724 prot_P56790 [chloroplast] + 0.00163125 prot_P60129 [chloroplast] + 0.00139477 prot_P61839 [chloroplast] + 0.00161446 prot_P62095 [chloroplast] + 0.00152104 prot_P62100 [chloroplast] + 0.00138054 prot_P62109 [chloroplast] + 0.00172321 prot_P62113 [chloroplast] -> O2, oxygen [chloroplast] + 4 H+, proton [thylakoidLumen] + 2 Plastoquinol-9 [chloroplast]
   Genes: ATTanz_1_CG10360 and ATTanz_1_CG10500 and ATTanz_1_CG11450 and ATTanz_1_CG11570 and ATTanz_1_1G15490 and ATTanz_1_1G42390 and ATTanz_1_1G59910 and ATTanz_1_1G70640 and ATTanz_1_2G14190 and ATTanz_1_2G29960 and ATTanz_1_3G30260 and ATTanz_1_4G28350 and ATTanz_1_5G66040 and AtCg00070 and AtCg00080 and AtCg00220 and AtCg00270 and AtCg00300 and AtCg00550 and AtCg00560 and AtCg00570 and AtCg00580 and AtCg00690 and AtCg00700

1168. photosystem II (PSII_h_EXP_1990), EC 1.10.3.9
   2 H2O, water [chloroplast] + 4 H+, proton [chloroplast] + 4 Photon [chloroplast] + 2 Plastoquinone-9 [chloroplast] + 0.00847227 prot_G00024 [chloroplast] + 0.00585607 prot_G00137 [chloroplast] + 0.00852701 prot_G00232 [chloroplast] + 0.0043989 prot_G00284 [chloroplast] + 0.00411388 prot_G00503 [chloroplast] + 0.00354605 prot_G00579 [chloroplast] + 0.00334461 prot_G00816 [chloroplast] + 0.00747528 prot_G01199 [chloroplast] + 0.0106338 prot_G01365 [chloroplast] + 0.0106965 prot_G01588 [chloroplast] + 0.0170967 prot_G01601 [chloroplast] + 0.0033811 prot_G01740 [chloroplast] + 0.014829 prot_G01779 [chloroplast] + 0.0144323 prot_P56761 [chloroplast] + 0.00342562 prot_P56779 [chloroplast] + 0.00150243 prot_P56781 [chloroplast] + 0.0025454 prot_P56782 [chloroplast] + 0.00239724 prot_P56790 [chloroplast] + 0.00163125 prot_P60129 [chloroplast] + 0.00139477 prot_P61839 [chloroplast] + 0.00161446 prot_P62095 [chloroplast] + 0.00152104 prot_P62100 [chloroplast] + 0.00138054 prot_P62109 [chloroplast] + 0.00172321 prot_P62113 [chloroplast] -> O2, oxygen [chloroplast] + 4 H+, proton [thylakoidLumen] + 2 Plastoquinol-9 [chloroplast]
   Genes: ATTanz_1_CG10360 and ATTanz_1_CG10430 and ATTanz_1_CG11030 and ATTanz_1_CG11160 and ATTanz_1_1G15490 and ATTanz_1_1G42390 and ATTanz_1_1G59910 and ATTanz_1_1G70640 and ATTanz_1_2G14190 and ATTanz_1_2G29960 and ATTanz_1_3G30260 and ATTanz_1_4G14150 and ATTanz_1_5G66040 and AtCg00070 and AtCg00080 and AtCg00220 and AtCg00270 and AtCg00300 and AtCg00550 and AtCg00560 and AtCg00570 and AtCg00580 and AtCg00690 and AtCg00700

1169. photosystem II (PSII_h_EXP_1991), EC 1.10.3.9
   2 H2O, water [chloroplast] + 4 H+, proton [chloroplast] + 4 Photon [chloroplast] + 2 Plastoquinone-9 [chloroplast] + 0.00847227 prot_G00024 [chloroplast] + 0.00585607 prot_G00137 [chloroplast] + 0.00852701 prot_G00232 [chloroplast] + 0.0043989 prot_G00284 [chloroplast] + 0.00411388 prot_G00503 [chloroplast] + 0.00354605 prot_G00579 [chloroplast] + 0.00334461 prot_G00816 [chloroplast] + 0.00747528 prot_G01199 [chloroplast] + 0.0106338 prot_G01365 [chloroplast] + 0.0033811 prot_G01568 [chloroplast] + 0.0106965 prot_G01588 [chloroplast] + 0.0170967 prot_G01673 [chloroplast] + 0.014829 prot_G01779 [chloroplast] + 0.0144323 prot_P56761 [chloroplast] + 0.00342562 prot_P56779 [chloroplast] + 0.00150243 prot_P56781 [chloroplast] + 0.0025454 prot_P56782 [chloroplast] + 0.00239724 prot_P56790 [chloroplast] + 0.00163125 prot_P60129 [chloroplast] + 0.00139477 prot_P61839 [chloroplast] + 0.00161446 prot_P62095 [chloroplast] + 0.00152104 prot_P62100 [chloroplast] + 0.00138054 prot_P62109 [chloroplast] + 0.00172321 prot_P62113 [chloroplast] -> O2, oxygen [chloroplast] + 4 H+, proton [thylakoidLumen] + 2 Plastoquinol-9 [chloroplast]
   Genes: ATTanz_1_CG10360 and ATTanz_1_CG10430 and ATTanz_1_CG10940 and ATTanz_1_CG11250 and ATTanz_1_1G15490 and ATTanz_1_1G42390 and ATTanz_1_1G59910 and ATTanz_1_1G70640 and ATTanz_1_2G14190 and ATTanz_1_2G29960 and ATTanz_1_3G30260 and ATTanz_1_4G14150 and ATTanz_1_5G66040 and AtCg00070 and AtCg00080 and AtCg00220 and AtCg00270 and AtCg00300 and AtCg00550 and AtCg00560 and AtCg00570 and AtCg00580 and AtCg00690 and AtCg00700

1170. photosystem II (PSII_h_EXP_1992), EC 1.10.3.9
   2 H2O, water [chloroplast] + 4 H+, proton [chloroplast] + 4 Photon [chloroplast] + 2 Plastoquinone-9 [chloroplast] + 0.00847227 prot_G00024 [chloroplast] + 0.00585607 prot_G00137 [chloroplast] + 0.00852701 prot_G00232 [chloroplast] + 0.0043989 prot_G00284 [chloroplast] + 0.00411388 prot_G00503 [chloroplast] + 0.00354605 prot_G00579 [chloroplast] + 0.00334461 prot_G00816 [chloroplast] + 0.00747528 prot_G01199 [chloroplast] + 0.0106338 prot_G01365 [chloroplast] + 0.0106965 prot_G01588 [chloroplast] + 0.0170967 prot_G01639 [chloroplast] + 0.0033811 prot_G01664 [chloroplast] + 0.014829 prot_G01779 [chloroplast] + 0.0144323 prot_P56761 [chloroplast] + 0.00342562 prot_P56779 [chloroplast] + 0.00150243 prot_P56781 [chloroplast] + 0.0025454 prot_P56782 [chloroplast] + 0.00239724 prot_P56790 [chloroplast] + 0.00163125 prot_P60129 [chloroplast] + 0.00139477 prot_P61839 [chloroplast] + 0.00161446 prot_P62095 [chloroplast] + 0.00152104 prot_P62100 [chloroplast] + 0.00138054 prot_P62109 [chloroplast] + 0.00172321 prot_P62113 [chloroplast] -> O2, oxygen [chloroplast] + 4 H+, proton [thylakoidLumen] + 2 Plastoquinol-9 [chloroplast]
   Genes: ATTanz_1_CG10360 and ATTanz_1_CG10430 and ATTanz_1_CG10930 and ATTanz_1_CG11260 and ATTanz_1_1G15490 and ATTanz_1_1G42390 and ATTanz_1_1G59910 and ATTanz_1_1G70640 and ATTanz_1_2G14190 and ATTanz_1_2G29960 and ATTanz_1_3G30260 and ATTanz_1_4G14150 and ATTanz_1_5G66040 and AtCg00070 and AtCg00080 and AtCg00220 and AtCg00270 and AtCg00300 and AtCg00550 and AtCg00560 and AtCg00570 and AtCg00580 and AtCg00690 and AtCg00700

1171. photosystem II (PSII_h_EXP_1993), EC 1.10.3.9
   2 H2O, water [chloroplast] + 4 H+, proton [chloroplast] + 4 Photon [chloroplast] + 2 Plastoquinone-9 [chloroplast] + 0.00847227 prot_G00024 [chloroplast] + 0.00585607 prot_G00137 [chloroplast] + 0.00852701 prot_G00232 [chloroplast] + 0.0043989 prot_G00284 [chloroplast] + 0.00411388 prot_G00503 [chloroplast] + 0.00354605 prot_G00579 [chloroplast] + 0.00334461 prot_G00816 [chloroplast] + 0.00747528 prot_G01199 [chloroplast] + 0.0106338 prot_G01365 [chloroplast] + 0.0162694 prot_G01576 [chloroplast] + 0.0106965 prot_G01588 [chloroplast] + 0.0033811 prot_G01722 [chloroplast] + 0.014829 prot_G01779 [chloroplast] + 0.0144323 prot_P56761 [chloroplast] + 0.00342562 prot_P56779 [chloroplast] + 0.00150243 prot_P56781 [chloroplast] + 0.0025454 prot_P56782 [chloroplast] + 0.00239724 prot_P56790 [chloroplast] + 0.00163125 prot_P60129 [chloroplast] + 0.00139477 prot_P61839 [chloroplast] + 0.00161446 prot_P62095 [chloroplast] + 0.00152104 prot_P62100 [chloroplast] + 0.00138054 prot_P62109 [chloroplast] + 0.00172321 prot_P62113 [chloroplast] -> O2, oxygen [chloroplast] + 4 H+, proton [thylakoidLumen] + 2 Plastoquinol-9 [chloroplast]
   Genes: ATTanz_1_CG10360 and ATTanz_1_CG10430 and ATTanz_1_CG10730 and ATTanz_1_CG11460 and ATTanz_1_1G15490 and ATTanz_1_1G42390 and ATTanz_1_1G59910 and ATTanz_1_1G70640 and ATTanz_1_2G14190 and ATTanz_1_2G29960 and ATTanz_1_3G30260 and ATTanz_1_4G14150 and ATTanz_1_5G66040 and AtCg00070 and AtCg00080 and AtCg00220 and AtCg00270 and AtCg00300 and AtCg00550 and AtCg00560 and AtCg00570 and AtCg00580 and AtCg00690 and AtCg00700

1172. photosystem II (PSII_h_EXP_1994), EC 1.10.3.9
   2 H2O, water [chloroplast] + 4 H+, proton [chloroplast] + 4 Photon [chloroplast] + 2 Plastoquinone-9 [chloroplast] + 0.00847227 prot_G00024 [chloroplast] + 0.00585607 prot_G00137 [chloroplast] + 0.00852701 prot_G00232 [chloroplast] + 0.0043989 prot_G00284 [chloroplast] + 0.00411388 prot_G00503 [chloroplast] + 0.00354605 prot_G00579 [chloroplast] + 0.00334461 prot_G00816 [chloroplast] + 0.00747528 prot_G01199 [chloroplast] + 0.0106338 prot_G01365 [chloroplast] + 0.0033811 prot_G01568 [chloroplast] + 0.0118793 prot_G01589 [chloroplast] + 0.0266649 prot_G01696 [chloroplast] + 0.0170967 prot_G01717 [chloroplast] + 0.0144323 prot_P56761 [chloroplast] + 0.00342562 prot_P56779 [chloroplast] + 0.00150243 prot_P56781 [chloroplast] + 0.0025454 prot_P56782 [chloroplast] + 0.00239724 prot_P56790 [chloroplast] + 0.00163125 prot_P60129 [chloroplast] + 0.00139477 prot_P61839 [chloroplast] + 0.00161446 prot_P62095 [chloroplast] + 0.00152104 prot_P62100 [chloroplast] + 0.00138054 prot_P62109 [chloroplast] + 0.00172321 prot_P62113 [chloroplast] -> O2, oxygen [chloroplast] + 4 H+, proton [thylakoidLumen] + 2 Plastoquinol-9 [chloroplast]
   Genes: ATTanz_1_CG10300 and ATTanz_1_CG10590 and ATTanz_1_CG10940 and ATTanz_1_CG11150 and ATTanz_1_1G15490 and ATTanz_1_1G42390 and ATTanz_1_1G59910 and ATTanz_1_1G70640 and ATTanz_1_2G14190 and ATTanz_1_2G29960 and ATTanz_1_3G30260 and ATTanz_1_4G14150 and ATTanz_1_5G66040 and AtCg00070 and AtCg00080 and AtCg00220 and AtCg00270 and AtCg00300 and AtCg00550 and AtCg00560 and AtCg00570 and AtCg00580 and AtCg00690 and AtCg00700

1173. photosystem II (PSII_h_EXP_1995), EC 1.10.3.9
   2 H2O, water [chloroplast] + 4 H+, proton [chloroplast] + 4 Photon [chloroplast] + 2 Plastoquinone-9 [chloroplast] + 0.00847227 prot_G00024 [chloroplast] + 0.00585607 prot_G00137 [chloroplast] + 0.00852701 prot_G00232 [chloroplast] + 0.0043989 prot_G00284 [chloroplast] + 0.00411388 prot_G00503 [chloroplast] + 0.00354605 prot_G00579 [chloroplast] + 0.00334461 prot_G00816 [chloroplast] + 0.00747528 prot_G01199 [chloroplast] + 0.0106338 prot_G01365 [chloroplast] + 0.0118793 prot_G01589 [chloroplast] + 0.0170967 prot_G01639 [chloroplast] + 0.0266649 prot_G01696 [chloroplast] + 0.0033811 prot_G01740 [chloroplast] + 0.0144323 prot_P56761 [chloroplast] + 0.00342562 prot_P56779 [chloroplast] + 0.00150243 prot_P56781 [chloroplast] + 0.0025454 prot_P56782 [chloroplast] + 0.00239724 prot_P56790 [chloroplast] + 0.00163125 prot_P60129 [chloroplast] + 0.00139477 prot_P61839 [chloroplast] + 0.00161446 prot_P62095 [chloroplast] + 0.00152104 prot_P62100 [chloroplast] + 0.00138054 prot_P62109 [chloroplast] + 0.00172321 prot_P62113 [chloroplast] -> O2, oxygen [chloroplast] + 4 H+, proton [thylakoidLumen] + 2 Plastoquinol-9 [chloroplast]
   Genes: ATTanz_1_CG10300 and ATTanz_1_CG10590 and ATTanz_1_CG10930 and ATTanz_1_CG11160 and ATTanz_1_1G15490 and ATTanz_1_1G42390 and ATTanz_1_1G59910 and ATTanz_1_1G70640 and ATTanz_1_2G14190 and ATTanz_1_2G29960 and ATTanz_1_3G30260 and ATTanz_1_4G14150 and ATTanz_1_5G66040 and AtCg00070 and AtCg00080 and AtCg00220 and AtCg00270 and AtCg00300 and AtCg00550 and AtCg00560 and AtCg00570 and AtCg00580 and AtCg00690 and AtCg00700

1174. photosystem II (PSII_h_EXP_1996), EC 1.10.3.9
   2 H2O, water [chloroplast] + 4 H+, proton [chloroplast] + 4 Photon [chloroplast] + 2 Plastoquinone-9 [chloroplast] + 0.00847227 prot_G00024 [chloroplast] + 0.00585607 prot_G00137 [chloroplast] + 0.00852701 prot_G00232 [chloroplast] + 0.0043989 prot_G00284 [chloroplast] + 0.00411388 prot_G00503 [chloroplast] + 0.00354605 prot_G00579 [chloroplast] + 0.00334461 prot_G00816 [chloroplast] + 0.00747528 prot_G01199 [chloroplast] + 0.0106338 prot_G01365 [chloroplast] + 0.0162694 prot_G01576 [chloroplast] + 0.0118793 prot_G01589 [chloroplast] + 0.0266649 prot_G01696 [chloroplast] + 0.0033811 prot_G01765 [chloroplast] + 0.0144323 prot_P56761 [chloroplast] + 0.00342562 prot_P56779 [chloroplast] + 0.00150243 prot_P56781 [chloroplast] + 0.0025454 prot_P56782 [chloroplast] + 0.00239724 prot_P56790 [chloroplast] + 0.00163125 prot_P60129 [chloroplast] + 0.00139477 prot_P61839 [chloroplast] + 0.00161446 prot_P62095 [chloroplast] + 0.00152104 prot_P62100 [chloroplast] + 0.00138054 prot_P62109 [chloroplast] + 0.00172321 prot_P62113 [chloroplast] -> O2, oxygen [chloroplast] + 4 H+, proton [thylakoidLumen] + 2 Plastoquinol-9 [chloroplast]
   Genes: ATTanz_1_CG10300 and ATTanz_1_CG10590 and ATTanz_1_CG10730 and ATTanz_1_CG11360 and ATTanz_1_1G15490 and ATTanz_1_1G42390 and ATTanz_1_1G59910 and ATTanz_1_1G70640 and ATTanz_1_2G14190 and ATTanz_1_2G29960 and ATTanz_1_3G30260 and ATTanz_1_4G14150 and ATTanz_1_5G66040 and AtCg00070 and AtCg00080 and AtCg00220 and AtCg00270 and AtCg00300 and AtCg00550 and AtCg00560 and AtCg00570 and AtCg00580 and AtCg00690 and AtCg00700

1175. photosystem II (PSII_h_EXP_1997), EC 1.10.3.9
   2 H2O, water [chloroplast] + 4 H+, proton [chloroplast] + 4 Photon [chloroplast] + 2 Plastoquinone-9 [chloroplast] + 0.00847227 prot_G00024 [chloroplast] + 0.00585607 prot_G00137 [chloroplast] + 0.00852701 prot_G00232 [chloroplast] + 0.0043989 prot_G00284 [chloroplast] + 0.00411388 prot_G00503 [chloroplast] + 0.00354605 prot_G00579 [chloroplast] + 0.00334461 prot_G00816 [chloroplast] + 0.00747528 prot_G01199 [chloroplast] + 0.0106338 prot_G01365 [chloroplast] + 0.0266649 prot_G01619 [chloroplast] + 0.0033811 prot_G01636 [chloroplast] + 0.0170967 prot_G01673 [chloroplast] + 0.0118793 prot_G01706 [chloroplast] + 0.0144323 prot_P56761 [chloroplast] + 0.00342562 prot_P56779 [chloroplast] + 0.00150243 prot_P56781 [chloroplast] + 0.0025454 prot_P56782 [chloroplast] + 0.00239724 prot_P56790 [chloroplast] + 0.00163125 prot_P60129 [chloroplast] + 0.00139477 prot_P61839 [chloroplast] + 0.00161446 prot_P62095 [chloroplast] + 0.00152104 prot_P62100 [chloroplast] + 0.00138054 prot_P62109 [chloroplast] + 0.00172321 prot_P62113 [chloroplast] -> O2, oxygen [chloroplast] + 4 H+, proton [thylakoidLumen] + 2 Plastoquinol-9 [chloroplast]
   Genes: ATTanz_1_CG10190 and ATTanz_1_CG10500 and ATTanz_1_CG11040 and ATTanz_1_CG11250 and ATTanz_1_1G15490 and ATTanz_1_1G42390 and ATTanz_1_1G59910 and ATTanz_1_1G70640 and ATTanz_1_2G14190 and ATTanz_1_2G29960 and ATTanz_1_3G30260 and ATTanz_1_4G14150 and ATTanz_1_5G66040 and AtCg00070 and AtCg00080 and AtCg00220 and AtCg00270 and AtCg00300 and AtCg00550 and AtCg00560 and AtCg00570 and AtCg00580 and AtCg00690 and AtCg00700

1176. photosystem II (PSII_h_EXP_1998), EC 1.10.3.9
   2 H2O, water [chloroplast] + 4 H+, proton [chloroplast] + 4 Photon [chloroplast] + 2 Plastoquinone-9 [chloroplast] + 0.00847227 prot_G00024 [chloroplast] + 0.00585607 prot_G00137 [chloroplast] + 0.00852701 prot_G00232 [chloroplast] + 0.0043989 prot_G00284 [chloroplast] + 0.00411388 prot_G00503 [chloroplast] + 0.00354605 prot_G00579 [chloroplast] + 0.00334461 prot_G00816 [chloroplast] + 0.00747528 prot_G01199 [chloroplast] + 0.0106338 prot_G01365 [chloroplast] + 0.0170967 prot_G01601 [chloroplast] + 0.0266649 prot_G01619 [chloroplast] + 0.0033811 prot_G01664 [chloroplast] + 0.0118793 prot_G01706 [chloroplast] + 0.0144323 prot_P56761 [chloroplast] + 0.00342562 prot_P56779 [chloroplast] + 0.00150243 prot_P56781 [chloroplast] + 0.0025454 prot_P56782 [chloroplast] + 0.00239724 prot_P56790 [chloroplast] + 0.00163125 prot_P60129 [chloroplast] + 0.00139477 prot_P61839 [chloroplast] + 0.00161446 prot_P62095 [chloroplast] + 0.00152104 prot_P62100 [chloroplast] + 0.00138054 prot_P62109 [chloroplast] + 0.00172321 prot_P62113 [chloroplast] -> O2, oxygen [chloroplast] + 4 H+, proton [thylakoidLumen] + 2 Plastoquinol-9 [chloroplast]
   Genes: ATTanz_1_CG10190 and ATTanz_1_CG10500 and ATTanz_1_CG11030 and ATTanz_1_CG11260 and ATTanz_1_1G15490 and ATTanz_1_1G42390 and ATTanz_1_1G59910 and ATTanz_1_1G70640 and ATTanz_1_2G14190 and ATTanz_1_2G29960 and ATTanz_1_3G30260 and ATTanz_1_4G14150 and ATTanz_1_5G66040 and AtCg00070 and AtCg00080 and AtCg00220 and AtCg00270 and AtCg00300 and AtCg00550 and AtCg00560 and AtCg00570 and AtCg00580 and AtCg00690 and AtCg00700

1177. photosystem II (PSII_h_EXP_1999), EC 1.10.3.9
   2 H2O, water [chloroplast] + 4 H+, proton [chloroplast] + 4 Photon [chloroplast] + 2 Plastoquinone-9 [chloroplast] + 0.00847227 prot_G00024 [chloroplast] + 0.00585607 prot_G00137 [chloroplast] + 0.00852701 prot_G00232 [chloroplast] + 0.0043989 prot_G00284 [chloroplast] + 0.00411388 prot_G00503 [chloroplast] + 0.00354605 prot_G00579 [chloroplast] + 0.00334461 prot_G00816 [chloroplast] + 0.00747528 prot_G01199 [chloroplast] + 0.0106338 prot_G01365 [chloroplast] + 0.0033811 prot_G01568 [chloroplast] + 0.0266649 prot_G01619 [chloroplast] + 0.0118793 prot_G01706 [chloroplast] + 0.0167511 prot_G01767 [chloroplast] + 0.0144323 prot_P56761 [chloroplast] + 0.00342562 prot_P56779 [chloroplast] + 0.00150243 prot_P56781 [chloroplast] + 0.0025454 prot_P56782 [chloroplast] + 0.00239724 prot_P56790 [chloroplast] + 0.00163125 prot_P60129 [chloroplast] + 0.00139477 prot_P61839 [chloroplast] + 0.00161446 prot_P62095 [chloroplast] + 0.00152104 prot_P62100 [chloroplast] + 0.00138054 prot_P62109 [chloroplast] + 0.00172321 prot_P62113 [chloroplast] -> O2, oxygen [chloroplast] + 4 H+, proton [thylakoidLumen] + 2 Plastoquinol-9 [chloroplast]
   Genes: ATTanz_1_CG10190 and ATTanz_1_CG10500 and ATTanz_1_CG10940 and ATTanz_1_CG11350 and ATTanz_1_1G15490 and ATTanz_1_1G42390 and ATTanz_1_1G59910 and ATTanz_1_1G70640 and ATTanz_1_2G14190 and ATTanz_1_2G29960 and ATTanz_1_3G30260 and ATTanz_1_4G14150 and ATTanz_1_5G66040 and AtCg00070 and AtCg00080 and AtCg00220 and AtCg00270 and AtCg00300 and AtCg00550 and AtCg00560 and AtCg00570 and AtCg00580 and AtCg00690 and AtCg00700

1178. photosystem II (PSII_h_EXP_2), EC 1.10.3.9
   2 H2O, water [chloroplast] + 4 H+, proton [chloroplast] + 4 Photon [chloroplast] + 2 Plastoquinone-9 [chloroplast] + 0.00847227 prot_G00024 [chloroplast] + 0.00585607 prot_G00137 [chloroplast] + 0.00852701 prot_G00232 [chloroplast] + 0.0043989 prot_G00284 [chloroplast] + 0.00411388 prot_G00503 [chloroplast] + 0.00354605 prot_G00579 [chloroplast] + 0.00334461 prot_G00816 [chloroplast] + 0.00721216 prot_G01079 [chloroplast] + 0.0106338 prot_G01365 [chloroplast] + 0.0266649 prot_G01619 [chloroplast] + 0.0033811 prot_G01684 [chloroplast] + 0.0170967 prot_G01731 [chloroplast] + 0.0118793 prot_G01761 [chloroplast] + 0.0144323 prot_P56761 [chloroplast] + 0.00342562 prot_P56779 [chloroplast] + 0.00150243 prot_P56781 [chloroplast] + 0.0025454 prot_P56782 [chloroplast] + 0.00239724 prot_P56790 [chloroplast] + 0.00163125 prot_P60129 [chloroplast] + 0.00139477 prot_P61839 [chloroplast] + 0.00161446 prot_P62095 [chloroplast] + 0.00152104 prot_P62100 [chloroplast] + 0.00138054 prot_P62109 [chloroplast] + 0.00172321 prot_P62113 [chloroplast] -> O2, oxygen [chloroplast] + 4 H+, proton [thylakoidLumen] + 2 Plastoquinol-9 [chloroplast]
   Genes: ATTanz_1_CG10500 and ATTanz_1_CG11450 and ATTanz_1_CG11570 and ATTanz_1_CG12230 and ATTanz_1_1G15490 and ATTanz_1_1G42390 and ATTanz_1_1G59910 and ATTanz_1_1G70640 and ATTanz_1_2G14190 and ATTanz_1_2G29960 and ATTanz_1_3G30260 and ATTanz_1_4G28350 and ATTanz_1_5G66040 and AtCg00070 and AtCg00080 and AtCg00220 and AtCg00270 and AtCg00300 and AtCg00550 and AtCg00560 and AtCg00570 and AtCg00580 and AtCg00690 and AtCg00700

1179. photosystem II (PSII_h_EXP_20), EC 1.10.3.9
   2 H2O, water [chloroplast] + 4 H+, proton [chloroplast] + 4 Photon [chloroplast] + 2 Plastoquinone-9 [chloroplast] + 0.00847227 prot_G00024 [chloroplast] + 0.00585607 prot_G00137 [chloroplast] + 0.00852701 prot_G00232 [chloroplast] + 0.0043989 prot_G00284 [chloroplast] + 0.00411388 prot_G00503 [chloroplast] + 0.00354605 prot_G00579 [chloroplast] + 0.00334461 prot_G00816 [chloroplast] + 0.00721216 prot_G01079 [chloroplast] + 0.0106338 prot_G01365 [chloroplast] + 0.0266649 prot_G01619 [chloroplast] + 0.0170967 prot_G01731 [chloroplast] + 0.0118793 prot_G01761 [chloroplast] + 0.0033811 prot_G01765 [chloroplast] + 0.0144323 prot_P56761 [chloroplast] + 0.00342562 prot_P56779 [chloroplast] + 0.00150243 prot_P56781 [chloroplast] + 0.0025454 prot_P56782 [chloroplast] + 0.00239724 prot_P56790 [chloroplast] + 0.00163125 prot_P60129 [chloroplast] + 0.00139477 prot_P61839 [chloroplast] + 0.00161446 prot_P62095 [chloroplast] + 0.00152104 prot_P62100 [chloroplast] + 0.00138054 prot_P62109 [chloroplast] + 0.00172321 prot_P62113 [chloroplast] -> O2, oxygen [chloroplast] + 4 H+, proton [thylakoidLumen] + 2 Plastoquinol-9 [chloroplast]
   Genes: ATTanz_1_CG10500 and ATTanz_1_CG11360 and ATTanz_1_CG11450 and ATTanz_1_CG12230 and ATTanz_1_1G15490 and ATTanz_1_1G42390 and ATTanz_1_1G59910 and ATTanz_1_1G70640 and ATTanz_1_2G14190 and ATTanz_1_2G29960 and ATTanz_1_3G30260 and ATTanz_1_4G28350 and ATTanz_1_5G66040 and AtCg00070 and AtCg00080 and AtCg00220 and AtCg00270 and AtCg00300 and AtCg00550 and AtCg00560 and AtCg00570 and AtCg00580 and AtCg00690 and AtCg00700

1180. photosystem II (PSII_h_EXP_200), EC 1.10.3.9
   2 H2O, water [chloroplast] + 4 H+, proton [chloroplast] + 4 Photon [chloroplast] + 2 Plastoquinone-9 [chloroplast] + 0.00847227 prot_G00024 [chloroplast] + 0.00585607 prot_G00137 [chloroplast] + 0.00852701 prot_G00232 [chloroplast] + 0.0043989 prot_G00284 [chloroplast] + 0.00411388 prot_G00503 [chloroplast] + 0.00354605 prot_G00579 [chloroplast] + 0.00334461 prot_G00816 [chloroplast] + 0.00721216 prot_G01079 [chloroplast] + 0.0106338 prot_G01365 [chloroplast] + 0.0106965 prot_G01588 [chloroplast] + 0.0033811 prot_G01684 [chloroplast] + 0.0266649 prot_G01696 [chloroplast] + 0.0167511 prot_G01767 [chloroplast] + 0.0144323 prot_P56761 [chloroplast] + 0.00342562 prot_P56779 [chloroplast] + 0.00150243 prot_P56781 [chloroplast] + 0.0025454 prot_P56782 [chloroplast] + 0.00239724 prot_P56790 [chloroplast] + 0.00163125 prot_P60129 [chloroplast] + 0.00139477 prot_P61839 [chloroplast] + 0.00161446 prot_P62095 [chloroplast] + 0.00152104 prot_P62100 [chloroplast] + 0.00138054 prot_P62109 [chloroplast] + 0.00172321 prot_P62113 [chloroplast] -> O2, oxygen [chloroplast] + 4 H+, proton [thylakoidLumen] + 2 Plastoquinol-9 [chloroplast]
   Genes: ATTanz_1_CG10360 and ATTanz_1_CG10590 and ATTanz_1_CG11350 and ATTanz_1_CG11570 and ATTanz_1_1G15490 and ATTanz_1_1G42390 and ATTanz_1_1G59910 and ATTanz_1_1G70640 and ATTanz_1_2G14190 and ATTanz_1_2G29960 and ATTanz_1_3G30260 and ATTanz_1_4G28350 and ATTanz_1_5G66040 and AtCg00070 and AtCg00080 and AtCg00220 and AtCg00270 and AtCg00300 and AtCg00550 and AtCg00560 and AtCg00570 and AtCg00580 and AtCg00690 and AtCg00700

1181. photosystem II (PSII_h_EXP_2000), EC 1.10.3.9
   2 H2O, water [chloroplast] + 4 H+, proton [chloroplast] + 4 Photon [chloroplast] + 2 Plastoquinone-9 [chloroplast] + 0.00847227 prot_G00024 [chloroplast] + 0.00585607 prot_G00137 [chloroplast] + 0.00852701 prot_G00232 [chloroplast] + 0.0043989 prot_G00284 [chloroplast] + 0.00411388 prot_G00503 [chloroplast] + 0.00354605 prot_G00579 [chloroplast] + 0.00334461 prot_G00816 [chloroplast] + 0.00747528 prot_G01199 [chloroplast] + 0.0106338 prot_G01365 [chloroplast] + 0.0266649 prot_G01619 [chloroplast] + 0.0170967 prot_G01639 [chloroplast] + 0.0118793 prot_G01706 [chloroplast] + 0.0033811 prot_G01765 [chloroplast] + 0.0144323 prot_P56761 [chloroplast] + 0.00342562 prot_P56779 [chloroplast] + 0.00150243 prot_P56781 [chloroplast] + 0.0025454 prot_P56782 [chloroplast] + 0.00239724 prot_P56790 [chloroplast] + 0.00163125 prot_P60129 [chloroplast] + 0.00139477 prot_P61839 [chloroplast] + 0.00161446 prot_P62095 [chloroplast] + 0.00152104 prot_P62100 [chloroplast] + 0.00138054 prot_P62109 [chloroplast] + 0.00172321 prot_P62113 [chloroplast] -> O2, oxygen [chloroplast] + 4 H+, proton [thylakoidLumen] + 2 Plastoquinol-9 [chloroplast]
   Genes: ATTanz_1_CG10190 and ATTanz_1_CG10500 and ATTanz_1_CG10930 and ATTanz_1_CG11360 and ATTanz_1_1G15490 and ATTanz_1_1G42390 and ATTanz_1_1G59910 and ATTanz_1_1G70640 and ATTanz_1_2G14190 and ATTanz_1_2G29960 and ATTanz_1_3G30260 and ATTanz_1_4G14150 and ATTanz_1_5G66040 and AtCg00070 and AtCg00080 and AtCg00220 and AtCg00270 and AtCg00300 and AtCg00550 and AtCg00560 and AtCg00570 and AtCg00580 and AtCg00690 and AtCg00700

1182. photosystem II (PSII_h_EXP_2001), EC 1.10.3.9
   2 H2O, water [chloroplast] + 4 H+, proton [chloroplast] + 4 Photon [chloroplast] + 2 Plastoquinone-9 [chloroplast] + 0.00847227 prot_G00024 [chloroplast] + 0.00585607 prot_G00137 [chloroplast] + 0.00852701 prot_G00232 [chloroplast] + 0.0043989 prot_G00284 [chloroplast] + 0.00411388 prot_G00503 [chloroplast] + 0.00354605 prot_G00579 [chloroplast] + 0.00334461 prot_G00816 [chloroplast] + 0.00747528 prot_G01199 [chloroplast] + 0.0106338 prot_G01365 [chloroplast] + 0.0033811 prot_G01664 [chloroplast] + 0.0170967 prot_G01673 [chloroplast] + 0.0118793 prot_G01726 [chloroplast] + 0.014829 prot_G01779 [chloroplast] + 0.0144323 prot_P56761 [chloroplast] + 0.00342562 prot_P56779 [chloroplast] + 0.00150243 prot_P56781 [chloroplast] + 0.0025454 prot_P56782 [chloroplast] + 0.00239724 prot_P56790 [chloroplast] + 0.00163125 prot_P60129 [chloroplast] + 0.00139477 prot_P61839 [chloroplast] + 0.00161446 prot_P62095 [chloroplast] + 0.00152104 prot_P62100 [chloroplast] + 0.00138054 prot_P62109 [chloroplast] + 0.00172321 prot_P62113 [chloroplast] -> O2, oxygen [chloroplast] + 4 H+, proton [thylakoidLumen] + 2 Plastoquinol-9 [chloroplast]
   Genes: ATTanz_1_CG10040 and ATTanz_1_CG10430 and ATTanz_1_CG11250 and ATTanz_1_CG11260 and ATTanz_1_1G15490 and ATTanz_1_1G42390 and ATTanz_1_1G59910 and ATTanz_1_1G70640 and ATTanz_1_2G14190 and ATTanz_1_2G29960 and ATTanz_1_3G30260 and ATTanz_1_4G14150 and ATTanz_1_5G66040 and AtCg00070 and AtCg00080 and AtCg00220 and AtCg00270 and AtCg00300 and AtCg00550 and AtCg00560 and AtCg00570 and AtCg00580 and AtCg00690 and AtCg00700

1183. photosystem II (PSII_h_EXP_2002), EC 1.10.3.9
   2 H2O, water [chloroplast] + 4 H+, proton [chloroplast] + 4 Photon [chloroplast] + 2 Plastoquinone-9 [chloroplast] + 0.00847227 prot_G00024 [chloroplast] + 0.00585607 prot_G00137 [chloroplast] + 0.00852701 prot_G00232 [chloroplast] + 0.0043989 prot_G00284 [chloroplast] + 0.00411388 prot_G00503 [chloroplast] + 0.00354605 prot_G00579 [chloroplast] + 0.00334461 prot_G00816 [chloroplast] + 0.00747528 prot_G01199 [chloroplast] + 0.0106338 prot_G01365 [chloroplast] + 0.0118793 prot_G01726 [chloroplast] + 0.0033811 prot_G01740 [chloroplast] + 0.0167511 prot_G01767 [chloroplast] + 0.014829 prot_G01779 [chloroplast] + 0.0144323 prot_P56761 [chloroplast] + 0.00342562 prot_P56779 [chloroplast] + 0.00150243 prot_P56781 [chloroplast] + 0.0025454 prot_P56782 [chloroplast] + 0.00239724 prot_P56790 [chloroplast] + 0.00163125 prot_P60129 [chloroplast] + 0.00139477 prot_P61839 [chloroplast] + 0.00161446 prot_P62095 [chloroplast] + 0.00152104 prot_P62100 [chloroplast] + 0.00138054 prot_P62109 [chloroplast] + 0.00172321 prot_P62113 [chloroplast] -> O2, oxygen [chloroplast] + 4 H+, proton [thylakoidLumen] + 2 Plastoquinol-9 [chloroplast]
   Genes: ATTanz_1_CG10040 and ATTanz_1_CG10430 and ATTanz_1_CG11160 and ATTanz_1_CG11350 and ATTanz_1_1G15490 and ATTanz_1_1G42390 and ATTanz_1_1G59910 and ATTanz_1_1G70640 and ATTanz_1_2G14190 and ATTanz_1_2G29960 and ATTanz_1_3G30260 and ATTanz_1_4G14150 and ATTanz_1_5G66040 and AtCg00070 and AtCg00080 and AtCg00220 and AtCg00270 and AtCg00300 and AtCg00550 and AtCg00560 and AtCg00570 and AtCg00580 and AtCg00690 and AtCg00700